# Carbon metabolism - Ketobacter alkanivorans
KEGG pathway kak01200
Organism: Ketobacter alkanivorans (Prokaryotes > Bacteria > other Gammaproteobacteria > Ketobacter)
Projected from a reference pathway through KEGG orthologs, so not all of it need apply to this organism.
Class: Pathway map

Glycolysis (Embden-Meyerhof pathway), glucose => pyruvate (module M00001, complete in this genome):
1. alpha-D-Glucose => alpha-D-Glucose 6-phosphate. ATP + alpha-D-Glucose <=> ADP + alpha-D-Glucose 6-phosphate (R01786, EC 2.7.1.2). Catalysed by glucokinase: Kalk_19745.
2. alpha-D-Glucose 6-phosphate <=> D-Fructose 6-phosphate (R13199, EC 5.3.1.9). Catalysed by glucose-6-phosphate isomerase: Kalk_00285, Kalk_19775.
3. D-Fructose 6-phosphate => D-Fructose 1,6-bisphosphate. ATP + D-Fructose 6-phosphate <=> ADP + D-Fructose 1,6-bisphosphate (R00756, EC 2.7.1.11). Catalysed by ATP-dependent phosphofructokinase / diphosphate-dependent phosphofructokinase: Kalk_15985.
4. D-Fructose 1,6-bisphosphate <=> Glycerone phosphate + D-Glyceraldehyde 3-phosphate (R01068, EC 4.1.2.13). Catalysed by fructose-bisphosphate aldolase, class II: Kalk_13160.
5. Glycerone phosphate <=> D-Glyceraldehyde 3-phosphate. D-Glyceraldehyde 3-phosphate <=> Glycerone phosphate (R01015, EC 5.3.1.1). Catalysed by triosephosphate isomerase (TIM): Kalk_06845.
6. D-Glyceraldehyde 3-phosphate <=> 3-Phospho-D-glyceroyl phosphate. D-Glyceraldehyde 3-phosphate + Orthophosphate + NAD+ <=> 3-Phospho-D-glyceroyl phosphate + NADH + H+ (R01061, EC 1.2.1.12). Catalysed by glyceraldehyde 3-phosphate dehydrogenase (phosphorylating): Kalk_00935, gap (Kalk_13145), gap (Kalk_19790), gap (Kalk_20090).
7. 3-Phospho-D-glyceroyl phosphate <=> 3-Phospho-D-glycerate. ATP + 3-Phospho-D-glycerate <=> ADP + 3-Phospho-D-glyceroyl phosphate (R01512, EC 2.7.2.3). Catalysed by phosphoglycerate kinase: pgk (Kalk_13155).
8. 3-Phospho-D-glycerate <=> 2-Phospho-D-glycerate. 2-Phospho-D-glycerate <=> 3-Phospho-D-glycerate (R01518, EC 5.4.2.11, 5.4.2.12). Catalysed by 2,3-bisphosphoglycerate-independent phosphoglycerate mutase: Kalk_08455; 2,3-bisphosphoglycerate-dependent phosphoglycerate mutase: Kalk_07240.
9. 2-Phospho-D-glycerate <=> Phosphoenolpyruvate. 2-Phospho-D-glycerate <=> Phosphoenolpyruvate + H2O (R00658, EC 4.2.1.11). Catalysed by enolase 1/2/3: Kalk_04365.
10. Phosphoenolpyruvate => Pyruvate. ATP + Pyruvate <=> ADP + Phosphoenolpyruvate (R00200, EC 2.7.1.40). Catalysed by pyruvate kinase: pyk (Kalk_07895), Kalk_08910, pyk (Kalk_11060).

Citrate cycle (TCA cycle, Krebs cycle) (module M00009, complete in this genome):
1. Acetyl-CoA + Oxaloacetate <=> Citrate. Citrate + CoA <=> Acetyl-CoA + H2O + Oxaloacetate (R00351, EC 2.3.3.1). Catalysed by citrate synthase: gltA (Kalk_01975), Kalk_05610, Kalk_05615.
2. Citrate => Isocitrate. Citrate <=> cis-Aconitate + H2O (R01325, EC 4.2.1.3). Catalysed by aconitate hydratase 2 / 2-methylisocitrate dehydratase: acnB (Kalk_01525). Then: Isocitrate <=> cis-Aconitate + H2O (R01900, EC 4.2.1.3). Catalysed by aconitate hydratase 2 / 2-methylisocitrate dehydratase: acnB. Alternatively: Citrate <=> Isocitrate (R01324, EC 4.2.1.3). Catalysed by aconitate hydratase 2 / 2-methylisocitrate dehydratase: acnB.
3. Isocitrate => 2-Oxoglutarate. Isocitrate + NADP+ <=> Oxalosuccinate + NADPH + H+ (R01899, EC 1.1.1.42). Catalysed by isocitrate dehydrogenase: Kalk_10950, Kalk_11020, Kalk_21070. Then: Oxalosuccinate <=> 2-Oxoglutarate + CO2 (R00268, EC 1.1.1.42). Catalysed by isocitrate dehydrogenase: Kalk_10950, Kalk_11020, Kalk_21070. Alternatively: Isocitrate + NADP+ <=> 2-Oxoglutarate + CO2 + NADPH + H+ (R00267, EC 1.1.1.42). Catalysed by isocitrate dehydrogenase: Kalk_10950, Kalk_11020, Kalk_21070.
4. 2-Oxoglutarate + Enzyme N6-(lipoyl)lysine => [Dihydrolipoyllysine-residue succinyltransferase] S-succinyldihydrolipoyllysine. 2-Oxoglutarate + Thiamin diphosphate <=> 3-Carboxy-1-hydroxypropyl-ThPP + CO2 (R00621, EC 1.2.4.2). Catalysed by 2-oxoglutarate dehydrogenase E1 component: Kalk_01950. Then: 3-Carboxy-1-hydroxypropyl-ThPP + Enzyme N6-(lipoyl)lysine <=> [Dihydrolipoyllysine-residue succinyltransferase] S-succinyldihydrolipoyllysine + Thiamin diphosphate (R03316, EC 1.2.4.2). Catalysed by 2-oxoglutarate dehydrogenase E1 component: Kalk_01950. Alternatively: 2-Oxoglutarate + Enzyme N6-(lipoyl)lysine <=> [Dihydrolipoyllysine-residue succinyltransferase] S-succinyldihydrolipoyllysine + CO2 (R01700, EC 1.2.4.2). Catalysed by 2-oxoglutarate dehydrogenase E1 component: Kalk_01950.
5. [Dihydrolipoyllysine-residue succinyltransferase] S-succinyldihydrolipoyllysine => Succinyl-CoA + Enzyme N6-(dihydrolipoyl)lysine. Succinyl-CoA + Enzyme N6-(dihydrolipoyl)lysine <=> CoA + [Dihydrolipoyllysine-residue succinyltransferase] S-succinyldihydrolipoyllysine (R02570, EC 2.3.1.61). Catalysed by 2-oxoglutarate dehydrogenase E2 component (dihydrolipoamide succinyltransferase): Kalk_01945.
6. Enzyme N6-(dihydrolipoyl)lysine => Enzyme N6-(lipoyl)lysine. Enzyme N6-(dihydrolipoyl)lysine + NAD+ <=> Enzyme N6-(lipoyl)lysine + NADH + H+ (R07618, EC 1.8.1.4). Catalysed by dihydrolipoyl dehydrogenase: lpdA (Kalk_01940).
* Alternative to steps 4-5: 2-Oxoglutarate <=> Succinyl-CoA. 2 Reduced ferredoxin + Succinyl-CoA + CO2 + 2 H+ <=> 2 Oxidized ferredoxin + 2-Oxoglutarate + CoA (R01197, EC 1.2.7.11, 1.2.7.3). Catalysed by 2-oxoglutarate/2-oxoacid ferredoxin oxidoreductase subunit alpha: Kalk_07105; 2-oxoglutarate/2-oxoacid ferredoxin oxidoreductase subunit beta: Kalk_07100.
7. Succinyl-CoA <=> Succinate. ATP + Succinate + CoA <=> ADP + Orthophosphate + Succinyl-CoA (R00405, EC 6.2.1.5). Catalysed by succinyl-CoA synthetase alpha subunit: Kalk_01930; succinyl-CoA synthetase beta subunit: Kalk_01935.
8. Succinate <=> Fumarate. Quinone + Succinate <=> Hydroquinone + Fumarate (R02164, EC 1.3.5.1). Catalysed by succinate dehydrogenase flavoprotein subunit: Kalk_01960; succinate dehydrogenase iron-sulfur subunit: sdhB (Kalk_01955); succinate dehydrogenase cytochrome b subunit: sdhC (Kalk_01970); succinate dehydrogenase membrane anchor subunit: sdhD (Kalk_01965).
9. Fumarate <=> (S)-Malate. (S)-Malate <=> Fumarate + H2O (R01082, EC 4.2.1.2). Catalysed by fumarate hydratase, class I: Kalk_19870.
10. (S)-Malate <=> Oxaloacetate. (S)-Malate + NAD+ <=> Oxaloacetate + NADH + H+ (R00342, EC 1.1.1.37). Catalysed by malate dehydrogenase: Kalk_20930.

Pentose phosphate pathway, non-oxidative phase, fructose-6P => ribose-5P (module M00007, complete in this genome):
1. D-Fructose 6-phosphate + D-Glyceraldehyde 3-phosphate <=> D-Erythrose 4-phosphate + D-Xylulose 5-phosphate (R01067, EC 2.2.1.1). Catalysed by transketolase: tkt (Kalk_13140).
2. D-Erythrose 4-phosphate + D-Fructose 6-phosphate <=> Sedoheptulose 7-phosphate + D-Glyceraldehyde 3-phosphate. Sedoheptulose 7-phosphate + D-Glyceraldehyde 3-phosphate <=> D-Erythrose 4-phosphate + D-Fructose 6-phosphate (R08575, EC 2.2.1.2). Catalysed by transaldolase: tal (Kalk_20635).
3. Sedoheptulose 7-phosphate + D-Glyceraldehyde 3-phosphate <=> D-Ribose 5-phosphate + D-Xylulose 5-phosphate (R01641, EC 2.2.1.1). Catalysed by transketolase: tkt.
4. D-Xylulose 5-phosphate <=> D-Ribulose 5-phosphate. D-Ribulose 5-phosphate <=> D-Xylulose 5-phosphate (R01529, EC 5.1.3.1). Catalysed by ribulose-phosphate 3-epimerase: Kalk_15790.
5. D-Ribulose 5-phosphate <=> D-Ribose 5-phosphate. D-Ribose 5-phosphate <=> D-Ribulose 5-phosphate (R01056, EC 5.3.1.6). Catalysed by ribose 5-phosphate isomerase A: Kalk_13435.

Glyoxylate cycle (module M00012, complete in this genome):
1. Acetyl-CoA + Oxaloacetate <=> Citrate. Reaction R00351 (gltA, Kalk_05610, Kalk_05615), as in step 1 of module M00009.
2. Citrate => cis-Aconitate. Reaction R01325 (acnB), as in step 2 of module M00009.
3. cis-Aconitate => Isocitrate. Reaction R01900 (acnB), as in step 2 of module M00009.
4. Isocitrate => Glyoxylate. Isocitrate <=> Succinate + Glyoxylate (R00479, EC 4.1.3.1). Catalysed by isocitrate/methylisocitrate lyase: Kalk_15585.
5. Acetyl-CoA + Glyoxylate <=> (S)-Malate. (S)-Malate + CoA <=> Acetyl-CoA + H2O + Glyoxylate (R00472, EC 2.3.3.9). Catalysed by malate synthase: Kalk_21000.
6. (S)-Malate <=> Oxaloacetate. Reaction R00342 (Kalk_20930), as in step 10 of module M00009.

Entner-Doudoroff pathway, glucose-6P => glyceraldehyde-3P + pyruvate (module M00008, complete in this genome):
1. beta-D-Glucose 6-phosphate => D-Glucono-1,5-lactone 6-phosphate. beta-D-Glucose 6-phosphate + NADP+ <=> D-Glucono-1,5-lactone 6-phosphate + NADPH + H+ (R02736, EC 1.1.1.363, 1.1.1.49). Catalysed by glucose-6-phosphate 1-dehydrogenase: zwf (Kalk_00275).
2. D-Glucono-1,5-lactone 6-phosphate => 6-Phospho-D-gluconate. D-Glucono-1,5-lactone 6-phosphate + H2O <=> 6-Phospho-D-gluconate (R02035, EC 3.1.1.31). Catalysed by 6-phosphogluconolactonase: pgl (Kalk_00270).
3. 6-Phospho-D-gluconate => 2-Dehydro-3-deoxy-6-phospho-D-gluconate. 6-Phospho-D-gluconate <=> 2-Dehydro-3-deoxy-6-phospho-D-gluconate + H2O (R02036, EC 4.2.1.12). Catalysed by phosphogluconate dehydratase: Kalk_00265.
4. 2-Dehydro-3-deoxy-6-phospho-D-gluconate <=> D-Glyceraldehyde 3-phosphate + Pyruvate (R05605, EC 4.1.2.14). Catalysed by 2-dehydro-3-deoxyphosphogluconate aldolase / (4S)-4-hydroxy-2-oxoglutarate aldolase: Kalk_00260.

Glycine cleavage system (module M00621, complete in this genome):
1. Glycine + Lipoylprotein <=> [Protein]-S8-aminomethyldihydrolipoyllysine + CO2 (R03425, EC 1.4.4.2). Catalysed by glycine cleavage system P protein (glycine dehydrogenase) subunit 1: Kalk_13525; glycine cleavage system P protein (glycine dehydrogenase) subunit 2: Kalk_13530.
2. [Protein]-S8-aminomethyldihydrolipoyllysine + Tetrahydrofolate <=> Dihydrolipoylprotein + 5,10-Methylenetetrahydrofolate + Ammonia (R04125, EC 2.1.2.10). Catalysed by glycine cleavage system T protein (aminomethyltransferase): gcvT (Kalk_13515).
3. Dihydrolipoylprotein => Lipoylprotein. Dihydrolipoylprotein + NAD+ <=> Lipoylprotein + NADH + H+ (R03815, EC 1.8.1.4). Catalysed by dihydrolipoyl dehydrogenase: lpdA.
4. From the substrate of step 2: Glycine + Tetrahydrofolate => Ammonia + 5,10-Methylenetetrahydrofolate. Glycine + Tetrahydrofolate + NAD+ <=> 5,10-Methylenetetrahydrofolate + Ammonia + CO2 + NADH + H+ (R01221, EC 1.4.1.27). Catalysed by glycine cleavage system P protein (glycine dehydrogenase) subunit 1: Kalk_13525; glycine cleavage system P protein (glycine dehydrogenase) subunit 2: Kalk_13530; dihydrolipoyl dehydrogenase: lpdA; glycine cleavage system T protein (aminomethyltransferase): gcvT; glycine cleavage system H protein: gcvH (Kalk_13520).

Serine biosynthesis, glycerate-3P => serine (module M00020, complete in this genome):
1. 3-Phospho-D-glycerate => 3-Phosphonooxypyruvate. 3-Phospho-D-glycerate + NAD+ <=> 3-Phosphonooxypyruvate + NADH + H+ (R01513, EC 1.1.1.95). Catalysed by D-3-phosphoglycerate dehydrogenase / 2-oxoglutarate reductase: Kalk_10990, Kalk_13365.
2. 3-Phosphonooxypyruvate => O-Phospho-L-serine. O-Phospho-L-serine + 2-Oxoglutarate <=> 3-Phosphonooxypyruvate + L-Glutamate (R04173, EC 2.6.1.52). Catalysed by phosphoserine aminotransferase: Kalk_03690, Kalk_10995.
3. O-Phospho-L-serine => L-Serine. O-Phospho-L-serine + H2O <=> L-Serine + Orthophosphate (R00582, EC 3.1.3.3). Catalysed by phosphoserine phosphatase: serB (Kalk_14660); phosphoserine / homoserine phosphotransferase: Kalk_01275.

Pyruvate oxidation, pyruvate => acetyl-CoA (module M00307, complete in this genome):
1. Pyruvate + Thiamin diphosphate => 2-(alpha-Hydroxyethyl)thiamine diphosphate. Pyruvate + Thiamin diphosphate <=> 2-(alpha-Hydroxyethyl)thiamine diphosphate + CO2 (R00014, EC 1.2.4.1). Catalysed by pyruvate dehydrogenase E1 component: aceE (Kalk_17545).
2. 2-(alpha-Hydroxyethyl)thiamine diphosphate + Enzyme N6-(lipoyl)lysine <=> [Dihydrolipoyllysine-residue acetyltransferase] S-acetyldihydrolipoyllysine + Thiamin diphosphate (R03270, EC 1.2.4.1). Catalysed by pyruvate dehydrogenase E1 component: aceE.
3. [Dihydrolipoyllysine-residue acetyltransferase] S-acetyldihydrolipoyllysine => Acetyl-CoA + Enzyme N6-(dihydrolipoyl)lysine. Acetyl-CoA + Enzyme N6-(dihydrolipoyl)lysine <=> CoA + [Dihydrolipoyllysine-residue acetyltransferase] S-acetyldihydrolipoyllysine (R02569, EC 2.3.1.12). Catalysed by pyruvate dehydrogenase E2 component (dihydrolipoyllysine-residue acetyltransferase): aceF (Kalk_17550).
* Alternative to steps 1-3: Pyruvate => Acetyl-CoA. Pyruvate + CoA + NAD+ <=> Acetyl-CoA + CO2 + NADH + H+ (R00209, EC 1.2.1.104). Catalysed by pyruvate dehydrogenase E1 component: aceE; dihydrolipoyl dehydrogenase: lpdA; pyruvate dehydrogenase E2 component (dihydrolipoyllysine-residue acetyltransferase): aceF. Alternatively: 2 Reduced ferredoxin + Acetyl-CoA + CO2 + 2 H+ <=> 2 Oxidized ferredoxin + Pyruvate + CoA (R01196, EC 1.2.7.1, 1.2.7.11). Catalysed by 2-oxoglutarate/2-oxoacid ferredoxin oxidoreductase subunit alpha: Kalk_07105; 2-oxoglutarate/2-oxoacid ferredoxin oxidoreductase subunit beta: Kalk_07100; pyruvate-ferredoxin/flavodoxin oxidoreductase: nifJ (Kalk_07045). Alternatively: Pyruvate + CoA + Oxidized flavodoxin <=> Acetyl-CoA + CO2 + Reduced flavodoxin (R10866, EC 1.2.8.1). Catalysed by pyruvate-ferredoxin/flavodoxin oxidoreductase: nifJ.
4. Enzyme N6-(dihydrolipoyl)lysine => Enzyme N6-(lipoyl)lysine. Reaction R07618 (lpdA), as in step 6 of module M00009.

Cysteine biosynthesis, serine => cysteine (module M00021, complete in this genome):
1. L-Serine => O-Acetyl-L-serine. L-Serine + Acetyl-CoA <=> O-Acetyl-L-serine + CoA (R00586, EC 2.3.1.30). Catalysed by serine O-acetyltransferase: cysE (Kalk_05485).
2. O-Acetyl-L-serine + Hydrogen sulfide => L-Cysteine. O-Acetyl-L-serine + Hydrogen sulfide <=> L-Cysteine + Acetate (R00897, EC 2.5.1.47). Catalysed by cysteine synthase: cysK (Kalk_20530).

Dicarboxylate-hydroxybutyrate cycle (module M00374, partly present):
1. Acetyl-CoA <=> Pyruvate. Reaction R01196 (Kalk_07105, Kalk_07100, nifJ), as in the alternative to steps 1-3 of module M00307.
2. Pyruvate => Phosphoenolpyruvate. ATP + Pyruvate + H2O <=> AMP + Phosphoenolpyruvate + Orthophosphate (R00199, EC 2.7.9.2). Catalysed by pyruvate, water dikinase: Kalk_01260.
3. Phosphoenolpyruvate => Oxaloacetate. Orthophosphate + Oxaloacetate <=> H2O + Phosphoenolpyruvate + CO2 (R00345, EC 4.1.1.31). Catalysed by phosphoenolpyruvate carboxylase: Kalk_19140.
4. Oxaloacetate <=> (S)-Malate. Reaction R00342 (Kalk_20930), as in step 10 of module M00009.
5. (S)-Malate <=> Fumarate. Reaction R01082 (Kalk_19870), as in step 9 of module M00009.
6. Fumarate <=> Succinate. Reaction R02164 (Kalk_01960, sdhB, sdhC, sdhD), as in step 8 of module M00009.
7. Succinate <=> Succinyl-CoA. Reaction R00405 (Kalk_01930, Kalk_01935), as in step 7 of module M00009.
8. Succinyl-CoA => Succinate semialdehyde. Reaction R09280. No gene is listed for this step.
9. Succinate semialdehyde <=> 4-Hydroxybutanoic acid. Reaction R09281. No gene is listed for this step.
10. 4-Hydroxybutanoic acid => 4-Hydroxybutyryl-CoA. Reaction R09279. No gene is listed for this step.
11. 4-Hydroxybutyryl-CoA <=> Crotonoyl-CoA. 4-Hydroxybutyryl-CoA <=> Crotonoyl-CoA + H2O (R10782, EC 4.2.1.120). Catalysed by 4-hydroxybutyryl-CoA dehydratase / vinylacetyl-CoA-Delta-isomerase: Kalk_18475.
12. Crotonoyl-CoA <=> (S)-3-Hydroxybutanoyl-CoA. (S)-3-Hydroxybutanoyl-CoA <=> Crotonoyl-CoA + H2O (R03026, EC 4.2.1.17). Catalysed by 3-hydroxyacyl-CoA dehydrogenase / enoyl-CoA hydratase / 3-hydroxybutyryl-CoA epimerase: Kalk_19160; 3-hydroxyacyl-CoA dehydrogenase / enoyl-CoA hydratase / 3-hydroxybutyryl-CoA epimerase / enoyl-CoA isomerase: Kalk_03895.
13. (S)-3-Hydroxybutanoyl-CoA <=> Acetoacetyl-CoA. (S)-3-Hydroxybutanoyl-CoA + NAD+ <=> Acetoacetyl-CoA + NADH + H+ (R01975, EC 1.1.1.35). Catalysed by 3-hydroxyacyl-CoA dehydrogenase / enoyl-CoA hydratase / 3-hydroxybutyryl-CoA epimerase: Kalk_19160; 3-hydroxyacyl-CoA dehydrogenase / enoyl-CoA hydratase / 3-hydroxybutyryl-CoA epimerase / enoyl-CoA isomerase: Kalk_03895.
14. Acetoacetyl-CoA <=> Acetyl-CoA. 2 Acetyl-CoA <=> CoA + Acetoacetyl-CoA (R00238, EC 2.3.1.16, 2.3.1.9). Catalysed by acetyl-CoA C-acetyltransferase: Kalk_02320, Kalk_03395, Kalk_04705, Kalk_07750, Kalk_07780, Kalk_10745, Kalk_18550, Kalk_19155.

Reductive pentose phosphate cycle (Calvin cycle) (module M00165, partly present):
1. CO2 + D-Ribulose 1,5-bisphosphate => 3-Phospho-D-glycerate. Reaction R00024. No gene is listed for this step.
2. 3-Phospho-D-glycerate <=> 3-Phospho-D-glyceroyl phosphate. Reaction R01512 (pgk), as in step 7 of module M00001.
3. 3-Phospho-D-glyceroyl phosphate <=> D-Glyceraldehyde 3-phosphate. Reaction R01061 (Kalk_00935, gap), as in step 6 of module M00001.
4. D-Glyceraldehyde 3-phosphate <=> Glycerone phosphate. Reaction R01015 (Kalk_06845), as in step 5 of module M00001.
5. D-Glyceraldehyde 3-phosphate + Glycerone phosphate <=> D-Fructose 1,6-bisphosphate. Reaction R01068 (Kalk_13160), as in step 4 of module M00001.
6. D-Fructose 1,6-bisphosphate => D-Fructose 6-phosphate. D-Fructose 1,6-bisphosphate + H2O <=> D-Fructose 6-phosphate + Orthophosphate (R00762, EC 3.1.3.11). Catalysed by fructose-1,6-bisphosphatase I: Kalk_08770.
7. D-Fructose 6-phosphate + D-Glyceraldehyde 3-phosphate <=> D-Erythrose 4-phosphate + D-Xylulose 5-phosphate. Reaction R01067 (tkt), as in step 1 of module M00007.
8. D-Erythrose 4-phosphate + Glycerone phosphate => Sedoheptulose 1,7-bisphosphate. Sedoheptulose 1,7-bisphosphate <=> Glycerone phosphate + D-Erythrose 4-phosphate (R01829, EC 4.1.2.13). Catalysed by fructose-bisphosphate aldolase, class II: Kalk_13160.
9. From the product of step 7: D-Erythrose 4-phosphate + D-Fructose 6-phosphate <=> Sedoheptulose 7-phosphate + D-Glyceraldehyde 3-phosphate. Reaction R08575 (tal), as in step 2 of module M00007.
10. From the product of step 8: Sedoheptulose 1,7-bisphosphate => Sedoheptulose 7-phosphate. Reaction R01845. No gene is listed for this step.
11. Sedoheptulose 7-phosphate + D-Glyceraldehyde 3-phosphate <=> D-Ribose 5-phosphate + D-Xylulose 5-phosphate. Reaction R01641 (tkt), as in step 3 of module M00007.
12. D-Ribose 5-phosphate <=> D-Ribulose 5-phosphate. Reaction R01056 (Kalk_13435), as in step 5 of module M00007.
13. From the product of step 11: D-Xylulose 5-phosphate <=> D-Ribulose 5-phosphate. Reaction R01529 (Kalk_15790), as in step 4 of module M00007.
14. D-Ribulose 5-phosphate => D-Ribulose 1,5-bisphosphate. Reaction R01523. No gene is listed for this step.

Further reactions:
* Acetyl-CoA => Malonyl-CoA. ATP + Acetyl-CoA + HCO3- <=> ADP + Orthophosphate + Malonyl-CoA (R00742, EC 6.4.1.2). Catalysed by acetyl-CoA carboxylase, biotin carboxylase subunit: accC (Kalk_15430); acetyl-CoA carboxylase carboxyl transferase subunit alpha: Kalk_04510; acetyl-CoA carboxylase carboxyl transferase subunit beta: Kalk_01605; acetyl-CoA carboxylase biotin carboxyl carrier protein: accB (Kalk_15435).
* 3-Hydroxypropionyl-CoA => Propenoyl-CoA. 3-Hydroxypropionyl-CoA <=> Propenoyl-CoA + H2O (R03045, EC 4.2.1.17). Catalysed by 3-hydroxyacyl-CoA dehydrogenase / enoyl-CoA hydratase / 3-hydroxybutyryl-CoA epimerase: Kalk_19160; 3-hydroxyacyl-CoA dehydrogenase / enoyl-CoA hydratase / 3-hydroxybutyryl-CoA epimerase / enoyl-CoA isomerase: Kalk_03895.
* (R)-Methylmalonyl-CoA <=> Succinyl-CoA (R00833, EC 5.4.99.2). Catalysed by methylmalonyl-CoA mutase: Kalk_00255.
* L-erythro-3-Methylmalyl-CoA <=> 2-Methylfumaryl-CoA. L-erythro-3-Methylmalyl-CoA <=> 2-Methylfumaryl-CoA + H2O (R05076, EC 4.2.1.148). Catalysed by 2-methylfumaryl-CoA hydratase: Kalk_01780.
* (R)-3-Hydroxybutanoyl-CoA <=> Crotonoyl-CoA. (R)-3-Hydroxybutanoyl-CoA <=> Crotonoyl-CoA + H2O (R03027, EC 4.2.1.55). Catalysed by 3-hydroxybutyryl-CoA dehydratase: Kalk_20550.
* (2R)-Ethylmalonyl-CoA <=> (2S)-Methylsuccinyl-CoA (R09292, EC 5.4.99.63). Catalysed by ethylmalonyl-CoA mutase: Kalk_01785.
* (2S)-Methylsuccinyl-CoA => 2-Methylfumaryl-CoA. (2S)-Methylsuccinyl-CoA + Electron-transferring flavoprotein <=> 2-Methylfumaryl-CoA + Reduced electron-transferring flavoprotein (R09293, EC 1.3.8.12). Catalysed by (2S)-methylsuccinyl-CoA dehydrogenase: Kalk_01775.
* Glycine => L-Serine. 5,10-Methylenetetrahydrofolate + Glycine + H2O <=> Tetrahydrofolate + L-Serine (R00945, EC 2.1.2.1). Catalysed by glycine hydroxymethyltransferase: glyA (Kalk_15115).
* D-Glycerate => 3-Phospho-D-glycerate. ATP + D-Glycerate <=> ADP + 3-Phospho-D-glycerate (R01514, EC 2.7.1.31). Catalysed by D-glycerate 3-kinase: Kalk_17880.
* beta-D-Glucose 6-phosphate => D-Glucono-1,5-lactone 6-phosphate. beta-D-Glucose 6-phosphate + NAD+ <=> D-Glucono-1,5-lactone 6-phosphate + NADH + H+ (R10907, EC 1.1.1.363). Catalysed by glucose-6-phosphate 1-dehydrogenase: zwf.
* Acetate => Acetyl-CoA. ATP + Acetate + CoA <=> AMP + Diphosphate + Acetyl-CoA (R00235, EC 6.2.1.1). Catalysed by acetyl-CoA synthetase: acs (Kalk_10610), acs (Kalk_16015).
* 10-Formyltetrahydrofolate => 5,10-Methenyltetrahydrofolate. 5,10-Methenyltetrahydrofolate + H2O <=> 10-Formyltetrahydrofolate + H+ (R01655, EC 3.5.4.9). Catalysed by methylenetetrahydrofolate dehydrogenase (NADP+) / methenyltetrahydrofolate cyclohydrolase: Kalk_01500.
* 5,10-Methenyltetrahydrofolate => 5,10-Methylenetetrahydrofolate. 5,10-Methylenetetrahydrofolate + NADP+ <=> 5,10-Methenyltetrahydrofolate + NADPH (R01220, EC 1.5.1.5). Catalysed by methylenetetrahydrofolate dehydrogenase (NADP+) / methenyltetrahydrofolate cyclohydrolase: Kalk_01500.
* 5,10-Methylenetetrahydrofolate => 5-Methyltetrahydrofolate. 5-Methyltetrahydrofolate + NAD+ <=> 5,10-Methylenetetrahydrofolate + NADH + H+ (R07168, EC 1.5.1.54). Catalysed by methylenetetrahydrofolate reductase (NADH): metF (Kalk_13045).
* 3-Oxopropanoate => Acetyl-CoA. 3-Oxopropanoate + CoA + NAD+ <=> Acetyl-CoA + CO2 + NADH + H+ (R00705, EC 1.2.1.18, 1.2.1.27). Catalysed by malonate-semialdehyde dehydrogenase (acetylating) / methylmalonate-semialdehyde dehydrogenase: mmsA (Kalk_04950).
* 3-Oxopropanoate => Acetyl-CoA. 3-Oxopropanoate + CoA + NADP+ <=> Acetyl-CoA + CO2 + NADPH + H+ (R00706, EC 1.2.1.18). Catalysed by malonate-semialdehyde dehydrogenase (acetylating) / methylmalonate-semialdehyde dehydrogenase: mmsA.
* Oxaloacetate => Phosphoenolpyruvate. ATP + Oxaloacetate <=> ADP + Phosphoenolpyruvate + CO2 (R00341, EC 4.1.1.49). Catalysed by phosphoenolpyruvate carboxykinase (ATP): Kalk_08690.
* (S)-Malate <=> Pyruvate + CO2. (S)-Malate + NADP+ <=> Pyruvate + CO2 + NADPH + H+ (R00216, EC 1.1.1.40). Catalysed by malate dehydrogenase (oxaloacetate-decarboxylating)(NADP+): Kalk_07270.
* D-Ribose 5-phosphate <=> 5-Phospho-alpha-D-ribose 1-diphosphate. ATP + D-Ribose 5-phosphate <=> AMP + 5-Phospho-alpha-D-ribose 1-diphosphate (R01049, EC 2.7.6.1). Catalysed by ribose-phosphate pyrophosphokinase: Kalk_00880, Kalk_02295, Kalk_17020.
* (Z)-But-2-ene-1,2,3-tricarboxylate <=> (2S,3R)-3-Hydroxybutane-1,2,3-tricarboxylate. (2S,3R)-3-Hydroxybutane-1,2,3-tricarboxylate <=> (Z)-But-2-ene-1,2,3-tricarboxylate + H2O (R04425, EC 4.2.1.99). Catalysed by aconitate hydratase 2 / 2-methylisocitrate dehydratase: acnB.
* Crotonoyl-CoA => Butanoyl-CoA. Butanoyl-CoA + NAD+ <=> Crotonoyl-CoA + NADH + H+ (R01171, EC 1.3.1.44). Catalysed by enoyl-[acyl-carrier protein] reductase / trans-2-enoyl-CoA reductase (NAD+): Kalk_07110.
* 2-Oxoglutarate => Succinyl-CoA. 2-Oxoglutarate + CoA + NAD+ <=> Succinyl-CoA + CO2 + NADH + H+ (R08549, EC 1.2.1.105). Catalysed by 2-oxoglutarate dehydrogenase E1 component: Kalk_01950; dihydrolipoyl dehydrogenase: lpdA; 2-oxoglutarate dehydrogenase E2 component (dihydrolipoamide succinyltransferase): Kalk_01945.
* alpha-D-Glucose 6-phosphate <=> beta-D-Fructose 6-phosphate (R02740, EC 5.3.1.9). Catalysed by glucose-6-phosphate isomerase: Kalk_00285, Kalk_19775.
* L-Serine => Ammonia + Pyruvate. L-Serine <=> Pyruvate + Ammonia (R00220, EC 4.3.1.19). Catalysed by threonine dehydratase: ilvA (Kalk_13440).
* Formaldehyde => Formate. S-Formylglutathione + H2O <=> Formate + Glutathione (R00527, EC 3.1.2.12). Catalysed by S-formylglutathione hydrolase: fghA (Kalk_17075).
* Formaldehyde => Formate. S-(Hydroxymethyl)glutathione + NAD+ <=> S-Formylglutathione + NADH + H+ (R06983, EC 1.1.1.284). Catalysed by S-(hydroxymethyl)glutathione dehydrogenase / alcohol dehydrogenase: Kalk_17070.
* Formamide => Formate + Ammonia. Formamide + H2O <=> Formate + Ammonia (R00524, EC 3.5.1.49). Catalysed by formamidase: Kalk_09795.

Modules complete in this genome:
* Serine biosynthesis, glycerate-3P => serine (M00020)
* Cysteine biosynthesis, serine => cysteine (M00021)
* Citrate cycle, first carbon oxidation, oxaloacetate => 2-oxoglutarate (M00010)
* Citrate cycle, second carbon oxidation, 2-oxoglutarate => oxaloacetate (M00011)
* Glyoxylate cycle (M00012)
* Glycolysis, core module involving three-carbon compounds (M00002)
* PRPP biosynthesis, ribose-5P => PRPP (M00005)
* Glycolysis (Embden-Meyerhof pathway), glucose => pyruvate (M00001)
* Pentose phosphate pathway, non-oxidative phase, fructose-6P => ribose-5P (M00007)
* Entner-Doudoroff pathway, glucose-6P => glyceraldehyde-3P + pyruvate (M00008)
* Citrate cycle (TCA cycle, Krebs cycle) (M00009)
* Glycine cleavage system (M00621)
* CAM (Crassulacean acid metabolism), dark (M00168)
* Pyruvate oxidation, pyruvate => acetyl-CoA (M00307)
